# Cardiolipin Biosynthesis CL(16:0/16:0/22:6(4Z,7Z,10Z,13Z,16Z,19Z)/18:0) (SMP0077244, PW078260)

Organism: Bos taurus
Category: Metabolite Pathway / Metabolic
Propagated by homology from SMP0027047

## Description
Cardiolipin (CL) is an important component of the inner mitochondrial membrane where it constitutes about 20% of the total lipid composition. It is essential for the optimal function of numerous enzymes that are involved in mitochondrial energy metabolism. (Wikipedia) Cardiolipin biosynthesis occurs mainly in the mitochondria, but there also exists an alternative synthesis route for CDP-diacylglycerol that takes place in the endoplasmic reticulum. This second route may supplement this pathway. All membrane-localized enzymes are coloured dark green in the image. First, dihydroxyacetone phosphate (or glycerone phosphate) from glycolysis is used by the cytosolic enzyme glycerol-3-phosphate dehydrogenase [NAD(+)] to synthesize sn-glycerol 3-phosphate. Second, the mitochondrial outer membrane enzyme glycerol-3-phosphate acyltransferase esterifies an acyl-group to the sn-1 position of sn-glycerol 3-phosphate to form 1-acyl-sn-glycerol 3-phosphate (lysophosphatidic acid or LPA). Third, the enzyme 1-acyl-sn-glycerol-3-phosphate acyltransferase converts LPA into phosphatidic acid (PA or 1,2-diacyl-sn-glycerol 3-phosphate) by esterifying an acyl-group to the sn-2 position of the glycerol backbone. PA is then transferred to the inner mitochondrial membrane to continue cardiolipin synthesis. Fourth, magnesium-dependent phosphatidate cytidylyltransferase catalyzes the conversion of PA into CDP-diacylglycerol. Fifth, CDP-diacylglycerol--glycerol-3-phosphate 3-phosphatidyltransferase synthesizes phosphatidylglycerophosphate (PGP). Sixth, phosphatidylglycerophosphatase and protein-tyrosine phosphatase dephosphorylates PGP to form phosphatidylglycerol (PG). Last, cardiolipin synthase catalyzes the synthesis of cardiolipin by transferring a phosphatidyl group from a second CDP-diacylglycerol to PG. It requires a divalent metal cation cofactor.

## Reactions and transport
1. NADH + Dihydroxyacetone phosphate + Hydrogen Ion => NAD + Glycerol 3-phosphate; enzyme: Glycerol-3-phosphate dehydrogenase [NAD(+)], cytoplasmic (GPD1)
2. Palmityl-CoA + Glycerol 3-phosphate => Coenzyme A + LPA(16:0/0:0); enzyme: Dihydroxyacetone phosphate acyltransferase (GNPAT)
3. Palmityl-CoA + LPA(16:0/0:0) => Coenzyme A + PA(16:0/16:0); enzyme: 1-acyl-sn-glycerol-3-phosphate acyltransferase delta (AGPAT4)
4. Transport: PA(16:0/16:0) [Mitochondrial Outer Membrane] => PA(16:0/16:0) [Mitochondrial Inner Membrane]
5. Cytidine triphosphate + PA(16:0/16:0) => Pyrophosphate + CDP-DG(16:0/16:0); enzyme: Phosphatidate cytidylyltransferase 2 (CDS2); EC 2.7.7.41
6. Glycerol 3-phosphate + CDP-DG(16:0/16:0) => Cytidine monophosphate + PGP(16:0/16:0); enzyme: CDP-diacylglycerol--glycerol-3-phosphate 3-phosphatidyltransferase, mitochondrial (PGS1); EC 2.7.8.5
7. Water + PGP(16:0/16:0) => PG(16:0/16:0) + Phosphate; enzyme: Protein tyrosine phosphatase, mitochondrial 1 (PTPMT1)
8. PG(16:0/16:0) + CDP-DG(22:6(4Z,7Z,10Z,13Z,16Z,19Z)/18:0) => Cytidine monophosphate + CL(16:0/16:0/22:6(4Z,7Z,10Z,13Z,16Z,19Z)/18:0); enzyme: CRLS1 protein (CRLS1)

## Linked pathways
Glycolysis via Dihydroxyacetone phosphate

## Proteins
Glycerol-3-phosphate dehydrogenase [NAD(+)], cytoplasmic (GPD1, Q5EA88); Phosphatidate cytidylyltransferase 2 (CDS2, A0JNC1); Dihydroxyacetone phosphate acyltransferase (GNPAT, A4IF87); CDP-diacylglycerol--glycerol-3-phosphate 3-phosphatidyltransferase, mitochondrial (PGS1, Q2KJ28); CRLS1 protein (CRLS1, A5PJS7); Protein tyrosine phosphatase, mitochondrial 1 (PTPMT1, Q2NKZ7); 1-acyl-sn-glycerol-3-phosphate acyltransferase delta (AGPAT4, Q5E9R2)

## Metabolites
CDP-DG(16:0/16:0); CDP-DG(22:6(4Z,7Z,10Z,13Z,16Z,19Z)/18:0); CL(16:0/16:0/22:6(4Z,7Z,10Z,13Z,16Z,19Z)/18:0); Coenzyme A; Cytidine monophosphate; Cytidine triphosphate; Dihydroxyacetone phosphate; Glycerol 3-phosphate; Hydrogen Ion; LPA(16:0/0:0); NAD; NADH; PA(16:0/16:0); PG(16:0/16:0); PGP(16:0/16:0); Palmityl-CoA; Phosphate; Pyrophosphate; Water

## References
PMID 22409430, PMID 16305752, PMID 19393038